One subsystem of BiGGr 562_55235, a genome-scale metabolic model of Escherichia coli (genome 562.55235): 8 reactions and 9 genes.
The model file names no subsystems; reactions are grouped by the subsystem or pathway that their identifiers have in BiGG, VMH, KEGG or MetaCyc, so a group may be only a fragment of its pathway.

reaction | equation | compartment | EC | gene rule | PMID
histidinol dehydrogenase | H2O + L-histidinol(1+) + 2 NAD(1-) → 3 hydron + L-histidine zwitterion + 2 NADH(2-) | cytosol | 1.1.1.23 | LEGNKFKD_01668 | -
phosphoribosylpyrophosphate synthetase | ATP(4-) + D-ribofuranose 5-phosphate(2-) ⇌ adenosine 5'-monophosphate(2-) + hydron + 5-O-phosphonato-alpha-D-ribofuranosyl diphosphate(5-) | cytosol | 2.7.6.1 | LEGNKFKD_02482 | -
ATP phosphoribosyltransferase | ATP(4-) + 5-O-phosphonato-alpha-D-ribofuranosyl diphosphate(5-) → diphosphate(3-) + 1-(5-phospho-beta-D-ribosyl)-ATP(6-) | cytosol | 2.4.2.17 | LEGNKFKD_01669 | -
phosphoribosyl-ATP pyrophosphatase | H2O + 1-(5-phospho-beta-D-ribosyl)-ATP(6-) → hydron + diphosphate(3-) + 1-(5-phosphonato-beta-D-ribosyl)-5'-AMP(4-) | cytosol | 3.6.1.31 | LEGNKFKD_01662 | -
1-(5-phosphoribosyl)-5-[(5-phosphoribosylamino)methylideneamino)imidazole-4-carboxamide isomerase | 1-(5-phospho-beta-D-ribosyl)-5-[(5-phospho-beta-D-ribosylamino)methylideneamino]imidazole-4-carboxamide(4-) ⇌ 5-[(5-phospho-1-deoxy-D-ribulos-1-ylimino)methylamino]-1-(5-phospho-beta-D-ribosyl)imidazole-4-carboxamide(4-) | cytosol | 5.3.1.16 | LEGNKFKD_01664 | -
Imidazole-glycerol-3-phosphate synthase | L-glutamine + 5-[(5-phospho-1-deoxy-D-ribulos-1-ylimino)methylamino]-1-(5-phospho-beta-D-ribosyl)imidazole-4-carboxamide(4-) → 5-amino-1-(5-phospho-D-ribosyl)imidazole-4-carboxamide(2-) + D-erythro-1-(imidazol-4-yl)glycerol 3-phosphate(2-) + L-glutamate(1-) + hydron | cytosol | 2.4.2.-, 4.1.3.-, 4.3.2. | LEGNKFKD_01665 and LEGNKFKD_01663 | -
imidazoleglycerol-phosphate dehydratase | D-erythro-1-(imidazol-4-yl)glycerol 3-phosphate(2-) → H2O + 3-(imidazol-4-yl)-2-oxopropyl phosphate(2-) | cytosol | 4.2.1.19 | LEGNKFKD_01666 | -
histidinol-phosphate transaminase | L-glutamate(1-) + 3-(imidazol-4-yl)-2-oxopropyl phosphate(2-) → 2-oxoglutarate(2-) + L-histidinol phosphate(1-) | cytosol | 2.6.1.9 | LEGNKFKD_01667 | -

Subsystem: Histidine metabolism